A KEGG organism pathway
Organism: Macadamia integrifolia (macadamia nut) (Eukaryotes > Plants > Eudicots > Protea family) (part 1 of 6)
The steps and any description are KEGG's general ones. This genome's genes are matched to them by orthology.

Reaction sequence 1 (genes listed for only part of it):
Step 1: (S)-2,3-Epoxysqualene <=> Cycloartenol (R03200, EC 5.4.99.8). Catalysed by cycloartenol synthase: 122073767.
Step 2: Cycloartenol <=> 24-Methylidenecycloartanol. Cycloartenol + S-Adenosyl-L-methionine <=> 24-Methylidenecycloartanol + S-Adenosyl-L-homocysteine (R07481, EC 2.1.1.41). Catalysed by sterol 24-C-methyltransferase: 122071445, 122071905, 122091901.
Step 3: 24-Methylidenecycloartanol <=> 3beta-Hydroxy-4beta,14alpha-dimethyl-9beta,19-cyclo-5alpha-ergost-24(24(1))-en-4alpha-carboxylate. 24-Methylidenecycloartanol + 6 Ferrocytochrome b5 + 3 Oxygen + 6 H+ <=> 3beta-Hydroxy-4beta,14alpha-dimethyl-9beta,19-cyclo-5alpha-ergost-24(24(1))-en-4alpha-carboxylate + 6 Ferricytochrome b5 + 4 H2O (R12377, EC 1.14.18.10). Catalysed by plant 4,4-dimethylsterol C-4alpha-methyl-monooxygenase: 122077742, 122085506.
Step 4: 3beta-Hydroxy-4beta,14alpha-dimethyl-9beta,19-cyclo-5alpha-ergost-24(24(1))-en-4alpha-carboxylate <=> Cycloeucalenone. 3beta-Hydroxy-4beta,14alpha-dimethyl-9beta,19-cyclo-5alpha-ergost-24(24(1))-en-4alpha-carboxylate + NAD+ <=> Cycloeucalenone + NADH + CO2 + H+ (R12371, EC 1.1.1.418). Catalysed by plant 3beta-hydroxysteroid-4alpha-carboxylate 3-dehydrogenase: 122089108, 122093861.
Step 5: Cycloeucalenone <=> Cycloeucalenol. Reaction R12399. No gene is listed for this step.
Step 6: Cycloeucalenol <=> Obtusifoliol (R03775, EC 5.5.1.9). Catalysed by cycloeucalenol cycloisomerase: 122071920.
Step 7: Obtusifoliol <=> 4alpha-Methyl-5alpha-ergosta-8,14,24(28)-trien-3beta-ol. Obtusifoliol + 3 [Reduced NADPH---hemoprotein reductase] + 3 Oxygen <=> 4alpha-Methyl-5alpha-ergosta-8,14,24(28)-trien-3beta-ol + Formate + 3 [Oxidized NADPH---hemoprotein reductase] + 4 H2O (R05731, EC 1.14.14.154). Catalysed by sterol 14alpha-demethylase: 122061785.
Step 8: 4alpha-Methyl-5alpha-ergosta-8,14,24(28)-trien-3beta-ol <=> 4alpha-Methylfecosterol. 4alpha-Methyl-5alpha-ergosta-8,14,24(28)-trien-3beta-ol + NADPH + H+ <=> 4alpha-Methylfecosterol + NADP+ (R07483, EC 1.3.1.70). Catalysed by Delta14-sterol reductase: 122061758.
Step 9: 4alpha-Methylfecosterol <=> 24-Methylenelophenol (R07484, EC 5.3.3.5). Catalysed by cholestenol Delta-isomerase: 122071631.
Step 10: 24-Methylenelophenol <=> 24-Ethylidenelophenol. S-Adenosyl-L-methionine + 24-Methylenelophenol <=> S-Adenosyl-L-homocysteine + 24-Ethylidenelophenol (R05776, EC 2.1.1.143). Catalysed by 24-methylenesterol C-methyltransferase: 122082429, 122083056.
Step 11: 24-Ethylidenelophenol <=> 4alpha-Carboxy-stigmasta-7,24(24(1))-dien-3beta-ol. 24-Ethylidenelophenol + 6 Ferrocytochrome b5 + 3 Oxygen + 6 H+ <=> 4alpha-Carboxy-stigmasta-7,24(24(1))-dien-3beta-ol + 6 Ferricytochrome b5 + 4 H2O (R12379, EC 1.14.18.11). Catalysed by plant 4alpha-monomethylsterol monooxygenase: 122058151, 122073165.
Step 12: 4alpha-Carboxy-stigmasta-7,24(24(1))-dien-3beta-ol <=> Avenastenone. 4alpha-Carboxy-stigmasta-7,24(24(1))-dien-3beta-ol + NAD+ <=> Avenastenone + NADH + CO2 + H+ (R12376, EC 1.1.1.418). Catalysed by plant 3beta-hydroxysteroid-4alpha-carboxylate 3-dehydrogenase: 122089108, 122093861.
Step 13: Avenastenone <=> Delta7-Avenasterol. Reaction R12401. No gene is listed for this step.
Step 14: Delta7-Avenasterol <=> 5-Dehydroavenasterol. Delta7-Avenasterol + 2 Ferrocytochrome b5 + Oxygen + 2 H+ <=> 5-Dehydroavenasterol + 2 Ferricytochrome b5 + 2 H2O (R07486, EC 1.14.19.20). Catalysed by Delta7-sterol 5-desaturase: 122078514, 122082807.
Step 15: 5-Dehydroavenasterol <=> Isofucosterol (R07487, EC 1.3.1.21). Catalysed by 7-dehydrocholesterol reductase: 122071172.
Step 16: Isofucosterol <=> beta-Sitosterol. Isofucosterol + NADPH + H+ <=> beta-Sitosterol + NADP+ (R07488, EC 1.3.1.-). Catalysed by Delta24-sterol reductase: 122079369.
Step 17: From the product of step 9: 24-Methylenelophenol <=> 3beta-Hydroxyergosta-7,24(24(1))-dien-4alpha-carboxylate. 24-Methylenelophenol + 6 Ferrocytochrome b5 + 3 Oxygen + 6 H+ <=> 3beta-Hydroxyergosta-7,24(24(1))-dien-4alpha-carboxylate + 6 Ferricytochrome b5 + 4 H2O (R12378, EC 1.14.18.11). Catalysed by plant 4alpha-monomethylsterol monooxygenase: 122058151, 122073165.
Step 18: 3beta-Hydroxyergosta-7,24(24(1))-dien-4alpha-carboxylate <=> Episterone. 3beta-Hydroxyergosta-7,24(24(1))-dien-4alpha-carboxylate + NAD+ <=> Episterone + NADH + CO2 + H+ (R12375, EC 1.1.1.418). Catalysed by plant 3beta-hydroxysteroid-4alpha-carboxylate 3-dehydrogenase: 122089108, 122093861.
Step 19: Episterone <=> Episterol. Reaction R12400. No gene is listed for this step.
Step 20: Episterol <=> 5-Dehydroepisterol. Episterol + 2 Ferrocytochrome b5 + Oxygen + 2 H+ <=> 5-Dehydroepisterol + 2 Ferricytochrome b5 + 2 H2O (R07491, EC 1.14.19.20). Catalysed by Delta7-sterol 5-desaturase: 122078514, 122082807.
Step 21: 5-Dehydroepisterol <=> 24-Methylenecholesterol (R07492, EC 1.3.1.21). Catalysed by 7-dehydrocholesterol reductase: 122071172.
Step 22: 24-Methylenecholesterol <=> Campesterol. 24-Methylenecholesterol + NADPH + H+ <=> Campesterol + NADP+ (R07493, EC 1.3.1.-). Catalysed by Delta24-sterol reductase: 122079369.

Reaction sequence 2 (genes listed for only part of it):
Step 1: (9Z,12Z,15Z)-Octadecatrienoic acid <=> 13(S)-HPOT. (9Z,12Z,15Z)-Octadecatrienoic acid + Oxygen <=> 13(S)-HPOT (R07869, EC 1.13.11.12). Catalysed by lipoxygenase: 122060438, 122061180, 122071840, 122083217, 122086147, 122088494, 122088943, 122089002, 122089004, 122089211, 122091950.
Step 2: 13(S)-HPOT <=> (9Z,15Z)-(13S)-12,13-Epoxyoctadeca-9,11,15-trienoic acid. 13(S)-HPOT <=> (9Z,15Z)-(13S)-12,13-Epoxyoctadeca-9,11,15-trienoic acid + H2O (R07863, EC 4.2.1.92). Catalysed by hydroperoxide dehydratase: 122065458, 122065460, 122072711, 122091903.
Step 3: (9Z,15Z)-(13S)-12,13-Epoxyoctadeca-9,11,15-trienoic acid <=> (9S,13S,15Z)-12-Oxophyto-10,15-dienoate (R03402, EC 5.3.99.6). Catalysed by allene oxide cyclase: 122075712, 122078647.
Step 4: (9S,13S,15Z)-12-Oxophyto-10,15-dienoate <=> (9S,13S,15Z)-12-Oxo-10,11-dihydrophyto-15-enoate. (9S,13S,15Z)-12-Oxo-10,11-dihydrophyto-15-enoate + NADP+ <=> (9S,13S,15Z)-12-Oxophyto-10,15-dienoate + NADPH + H+ (R03401, EC 1.3.1.42). Catalysed by 12-oxophytodienoic acid reductase: 122061140, 122062769, 122064410, 122072689, 122075946.
Step 5: (9S,13S,15Z)-12-Oxo-10,11-dihydrophyto-15-enoate <=> OPC8-CoA. ATP + (9S,13S,15Z)-12-Oxo-10,11-dihydrophyto-15-enoate + CoA <=> AMP + Diphosphate + OPC8-CoA (R07887, EC 6.2.1.-). Catalysed by OPC-8:0 CoA ligase 1: 122064688, 122083862, 122091020.
Step 6: OPC8-CoA <=> trans-2-Enoyl-OPC8-CoA. OPC8-CoA + FAD <=> trans-2-Enoyl-OPC8-CoA + FADH2 (R07888, EC 1.3.3.6). Catalysed by acyl-CoA oxidase: 122082081, 122089241, 122092067, 122092068.
Step 7: trans-2-Enoyl-OPC8-CoA <=> 3-Oxo-OPC8-CoA. 3-Hydroxy-OPC8-CoA <=> trans-2-Enoyl-OPC8-CoA + H2O (R07889, EC 4.2.1.17). Catalysed by enoyl-CoA hydratase/3-hydroxyacyl-CoA dehydrogenase: 122070826, 122076058, 122082607, 122091877. Alternatively: 3-Hydroxy-OPC8-CoA + NAD+ <=> 3-Oxo-OPC8-CoA + NADH + H+ (R07890, EC 1.1.1.211, 1.1.1.35). Catalysed by enoyl-CoA hydratase/3-hydroxyacyl-CoA dehydrogenase: 122070826, 122076058, 122082607, 122091877.
Step 8: 3-Oxo-OPC8-CoA <=> OPC6-CoA. OPC6-CoA + Acetyl-CoA <=> CoA + 3-Oxo-OPC8-CoA (R07891, EC 2.3.1.16). Catalysed by acetyl-CoA acyltransferase 1: 122059657, 122091845.
Step 9: OPC6-CoA <=> trans-2-Enoyl-OPC6-CoA. OPC6-CoA + FAD <=> trans-2-Enoyl-OPC6-CoA + FADH2 (R07892, EC 1.3.3.6). Catalysed by acyl-CoA oxidase: 122082081, 122089241, 122092067, 122092068.
Step 10: trans-2-Enoyl-OPC6-CoA <=> 3-Oxo-OPC6-CoA. 3-Hydroxy-OPC6-CoA <=> trans-2-Enoyl-OPC6-CoA + H2O (R07893, EC 4.2.1.17). Catalysed by enoyl-CoA hydratase/3-hydroxyacyl-CoA dehydrogenase: 122070826, 122076058, 122082607, 122091877. Alternatively: 3-Hydroxy-OPC6-CoA + NAD+ <=> 3-Oxo-OPC6-CoA + NADH + H+ (R07894, EC 1.1.1.211, 1.1.1.35). Catalysed by enoyl-CoA hydratase/3-hydroxyacyl-CoA dehydrogenase: 122070826, 122076058, 122082607, 122091877.
Step 11: 3-Oxo-OPC6-CoA <=> OPC4-CoA. OPC4-CoA + Acetyl-CoA <=> CoA + 3-Oxo-OPC6-CoA (R07895, EC 2.3.1.16). Catalysed by acetyl-CoA acyltransferase 1: 122059657, 122091845.
Step 12: OPC4-CoA <=> trans-2-Enoyl-OPC4-CoA. OPC4-CoA + FAD <=> trans-2-Enoyl-OPC4-CoA + FADH2 (R07896, EC 1.3.3.6). Catalysed by acyl-CoA oxidase: 122082081, 122089241, 122092067, 122092068.
Step 13: trans-2-Enoyl-OPC4-CoA <=> 3-Oxo-OPC4-CoA. 3-Hydroxy-OPC4-CoA <=> trans-2-Enoyl-OPC4-CoA + H2O (R07897, EC 4.2.1.17). Catalysed by enoyl-CoA hydratase/3-hydroxyacyl-CoA dehydrogenase: 122070826, 122076058, 122082607, 122091877. Alternatively: 3-Hydroxy-OPC4-CoA + NAD+ <=> 3-Oxo-OPC4-CoA + NADH + H+ (R07898, EC 1.1.1.211, 1.1.1.35). Catalysed by enoyl-CoA hydratase/3-hydroxyacyl-CoA dehydrogenase: 122070826, 122076058, 122082607, 122091877.
Step 14: 3-Oxo-OPC4-CoA <=> (+)-7-Isojasmonic acid CoA. (+)-7-Isojasmonic acid CoA + Acetyl-CoA <=> CoA + 3-Oxo-OPC4-CoA (R07899, EC 2.3.1.16). Catalysed by acetyl-CoA acyltransferase 1: 122059657, 122091845.
Step 15: (+)-7-Isojasmonic acid CoA => (+)-7-Isojasmonic acid. Reaction R07902. No gene is listed for this step.

Reaction sequence 3 (genes listed for only part of it):
Step 1: L-Phenylalanine <=> trans-Cinnamate. L-Phenylalanine <=> trans-Cinnamate + Ammonia (R00697, EC 4.3.1.24). Catalysed by phenylalanine ammonia-lyase: 122058157, 122061512, 122061513, 122061804, 122069916, 122081057, 122086992.
Step 2: trans-Cinnamate <=> 4-Coumarate. trans-Cinnamate + [Reduced NADPH---hemoprotein reductase] + Oxygen <=> 4-Coumarate + [Oxidized NADPH---hemoprotein reductase] + H2O (R02253, EC 1.14.14.91). Catalysed by trans-cinnamate 4-monooxygenase: 122069001, 122079373.
Step 3: New starting compound: L-Tyrosine <=> 4-Coumarate. Reaction R00737. No gene is listed for this step.
Step 4: 4-Coumarate <=> p-Coumaroyl-CoA. ATP + 4-Coumarate + CoA <=> AMP + Diphosphate + p-Coumaroyl-CoA (R01616, EC 6.2.1.12). Catalysed by 4-coumarate--CoA ligase: 122058254, 122061771, 122063255, 122063272, 122063273, 122063275, 122069804, 122070608, 122073531, 122074900, 122079309, 122079310, 122079311, 122080076, 122093674, 122094069, 122094167.
Step 5: p-Coumaroyl-CoA <=> 4-Hydroxycinnamyl aldehyde. 4-Hydroxycinnamyl aldehyde + CoA + NADP+ <=> p-Coumaroyl-CoA + NADPH + H+ (R01615, EC 1.2.1.44). Catalysed by cinnamoyl-CoA reductase: 122063370, 122063371, 122063372, 122071430, 122071436, 122082290, 122085760, 122087711, 122091216, 122092737, 122092787.
Step 6: 4-Hydroxycinnamyl aldehyde <=> 4-Coumaryl alcohol. 4-Hydroxycinnamyl aldehyde + NADPH + H+ <=> 4-Coumaryl alcohol + NADP+ (R07437, EC 1.1.1.195). Catalysed by cinnamyl-alcohol dehydrogenase: 122057307, 122074698, 122078387, 122081050, 122085799.
Step 7: From the product of step 4: p-Coumaroyl-CoA <=> 4-Coumaroylshikimate. p-Coumaroyl-CoA + Shikimate <=> CoA + 4-Coumaroylshikimate (R02416, EC 2.3.1.133). Catalysed by shikimate O-hydroxycinnamoyltransferase: 122063431, 122068946, 122075440, 122076522, 122080841, 122083628, 122084369, 122085256, 122094758.
Step 8: 4-Coumaroylshikimate <=> 5-O-Caffeoylshikimic acid. 4-Coumaroylshikimate + [Reduced NADPH---hemoprotein reductase] + Oxygen <=> 5-O-Caffeoylshikimic acid + [Oxidized NADPH---hemoprotein reductase] + H2O (R06582, EC 1.14.14.96). Catalysed by 5-O-(4-coumaroyl)-D-quinate 3'-monooxygenase: 122063491, 122063496, 122068462, 122069164, 122088749.
Step 9: 5-O-Caffeoylshikimic acid <=> Caffeoyl-CoA. 5-O-Caffeoylshikimic acid + CoA <=> Caffeoyl-CoA + Shikimate (R07433, EC 2.3.1.133). Catalysed by shikimate O-hydroxycinnamoyltransferase: 122063431, 122068946, 122075440, 122076522, 122080841, 122083628, 122084369, 122085256, 122094758.
Step 10: Caffeoyl-CoA <=> Feruloyl-CoA. S-Adenosyl-L-methionine + Caffeoyl-CoA <=> S-Adenosyl-L-homocysteine + Feruloyl-CoA (R01942, EC 2.1.1.104). Catalysed by caffeoyl-CoA O-methyltransferase: 122062536, 122064376, 122074662, 122075864, 122088438, 122088785, 122089840.
Step 11: Feruloyl-CoA <=> Coniferyl aldehyde. Coniferyl aldehyde + CoA + NADP+ <=> Feruloyl-CoA + NADPH + H+ (R02193, EC 1.2.1.44). Catalysed by cinnamoyl-CoA reductase: 122063370, 122063371, 122063372, 122071430, 122071436, 122082290, 122085760, 122087711, 122091216, 122092737, 122092787.
Step 12: Coniferyl aldehyde <=> Coniferyl alcohol. Coniferyl alcohol + NADP+ <=> Coniferyl aldehyde + NADPH + H+ (R02593, EC 1.1.1.195). Catalysed by cinnamyl-alcohol dehydrogenase: 122057307, 122074698, 122078387, 122081050, 122085799.
Step 13: From the product of step 11: Coniferyl aldehyde <=> 5-Hydroxyconiferaldehyde. Coniferyl aldehyde + NADPH + H+ + Oxygen <=> 5-Hydroxyconiferaldehyde + NADP+ + H2O (R06572, EC 1.14.13.-). Catalysed by ferulate-5-hydroxylase: 122079014, 122080398, 122083527.
Step 14: 5-Hydroxyconiferaldehyde <=> Sinapoyl aldehyde. 5-Hydroxyconiferaldehyde + S-Adenosyl-L-methionine <=> Sinapoyl aldehyde + S-Adenosyl-L-homocysteine (R06576, EC 2.1.1.68). Catalysed by caffeic acid 3-O-methyltransferase / acetylserotonin O-methyltransferase / flavone 3'-O-methyltransferase: 122057048, 122057467, 122061057, 122061385, 122061940, 122062008, 122067123, 122069568, 122070346, 122073509, 122074748, 122080840, 122081123, 122084343, 122084344, 122084345, 122084682, 122084701, 122084795, 122084796, 122084797, 122084798, 122084988, 122085017, 122086214, 122088518, 122089414, 122090996, 122091141.
Step 15: Sinapoyl aldehyde <=> Sinapyl alcohol. Sinapyl alcohol + NADP+ <=> Sinapoyl aldehyde + NADPH + H+ (R03918, EC 1.1.1.195). Catalysed by cinnamyl-alcohol dehydrogenase: 122057307, 122074698, 122078387, 122081050, 122085799.

Reaction sequence 4:
Step 1: Phytyl diphosphate + Homogentisate <=> 2-Methyl-6-phytylquinol. Phytyl diphosphate + Homogentisate <=> 2-Methyl-6-phytylquinol + Diphosphate + CO2 (R07500, EC 2.5.1.115). Catalysed by homogentisate phytyltransferase / homogentisate geranylgeranyltransferase: 122063411, 122071717, 122071803, 122072625, 122075717, 122083709, 122093628.
Step 2: 2-Methyl-6-phytylquinol <=> 2,3-Dimethyl-5-phytylquinol. 2-Methyl-6-phytylquinol + S-Adenosyl-L-methionine <=> 2,3-Dimethyl-5-phytylquinol + S-Adenosyl-L-homocysteine (R07501, EC 2.1.1.295). Catalysed by MPBQ/MSBQ methyltransferase: 122059318, 122069172, 122071571, 122073267, 122083763, 122092451.
Step 3: 2,3-Dimethyl-5-phytylquinol <=> gamma-Tocopherol (R07502, EC 5.5.1.24). Catalysed by tocopherol cyclase: 122076820.
Step 4: gamma-Tocopherol <=> alpha-Tocopherol. S-Adenosyl-L-methionine + gamma-Tocopherol <=> S-Adenosyl-L-homocysteine + alpha-Tocopherol (R07236, EC 2.1.1.95). Catalysed by tocopherol O-methyltransferase: 122081156.
Step 5: From the product of step 1: 2-Methyl-6-phytylquinol <=> delta-Tocopherol (R07503, EC 5.5.1.24). Catalysed by tocopherol cyclase: 122076820.
Step 6: delta-Tocopherol <=> beta-Tocopherol. delta-Tocopherol + S-Adenosyl-L-methionine <=> beta-Tocopherol + S-Adenosyl-L-homocysteine (R07504, EC 2.1.1.95). Catalysed by tocopherol O-methyltransferase: 122081156.
Step 7: From the substrate of step 1: Geranylgeranyl diphosphate + Homogentisate <=> 6-Geranylgeranyl-2-methylbenzene-1,4-diol. Geranylgeranyl diphosphate + Homogentisate <=> Diphosphate + 6-Geranylgeranyl-2-methylbenzene-1,4-diol + CO2 (R10708, EC 2.5.1.116). Catalysed by homogentisate phytyltransferase / homogentisate geranylgeranyltransferase: 122063411, 122071717, 122071803, 122072625, 122075717, 122083709, 122093628.
Step 8: 6-Geranylgeranyl-2-methylbenzene-1,4-diol <=> 6-Geranylgeranyl-2,3-dimethylbenzene-1,4-diol. S-Adenosyl-L-methionine + 6-Geranylgeranyl-2-methylbenzene-1,4-diol <=> S-Adenosyl-L-homocysteine + 6-Geranylgeranyl-2,3-dimethylbenzene-1,4-diol (R10710, EC 2.1.1.295). Catalysed by MPBQ/MSBQ methyltransferase: 122059318, 122069172, 122071571, 122073267, 122083763, 122092451.
Step 9: 6-Geranylgeranyl-2,3-dimethylbenzene-1,4-diol <=> gamma-Tocotrienol. gamma-Tocotrienol <=> 6-Geranylgeranyl-2,3-dimethylbenzene-1,4-diol (R10624, EC 5.5.1.24). Catalysed by tocopherol cyclase: 122076820.
Step 10: gamma-Tocotrienol <=> alpha-Tocotrienol. S-Adenosyl-L-methionine + gamma-Tocotrienol <=> S-Adenosyl-L-homocysteine + alpha-Tocotrienol (R10491, EC 2.1.1.95). Catalysed by tocopherol O-methyltransferase: 122081156.
Step 11: From the product of step 7: 6-Geranylgeranyl-2-methylbenzene-1,4-diol <=> delta-Tocotrienol. delta-Tocotrienol <=> 6-Geranylgeranyl-2-methylbenzene-1,4-diol (R10623, EC 5.5.1.24). Catalysed by tocopherol cyclase: 122076820.
Step 12: delta-Tocotrienol <=> beta-Tocotrienol. S-Adenosyl-L-methionine + delta-Tocotrienol <=> S-Adenosyl-L-homocysteine + beta-Tocotrienol (R10492, EC 2.1.1.95). Catalysed by tocopherol O-methyltransferase: 122081156.

Reaction sequence 5 (genes listed for only part of it):
Step 1: Geranylgeranyl diphosphate <=> Prephytoene diphosphate. 2 Geranylgeranyl diphosphate <=> Diphosphate + Prephytoene diphosphate (R02065, EC 2.5.1.32). Catalysed by 15-cis-phytoene synthase: 122059361, 122074579, 122079544.
Step 2: Prephytoene diphosphate <=> 15-cis-Phytoene. Prephytoene diphosphate <=> Diphosphate + 15-cis-Phytoene (R04218, EC 2.5.1.32). Catalysed by 15-cis-phytoene synthase: 122059361, 122074579, 122079544.
Step 3: 15-cis-Phytoene <=> 15,9'-dicis-Phytofluene. 15-cis-Phytoene + Plastoquinone <=> 15,9'-dicis-Phytofluene + Plastoquinol (R09653, EC 1.3.5.5). Catalysed by 15-cis-phytoene desaturase: 122071327.
Step 4: 15,9'-dicis-Phytofluene <=> 9,15,9'-tricis-zeta-Carotene. 15,9'-dicis-Phytofluene + Plastoquinone <=> 9,15,9'-tricis-zeta-Carotene + Plastoquinol (R09654, EC 1.3.5.5). Catalysed by 15-cis-phytoene desaturase: 122071327.
Step 5: 9,15,9'-tricis-zeta-Carotene <=> 9,9'-dicis-zeta-Carotene (R09655, EC 5.2.1.12). Catalysed by zeta-carotene isomerase: 122072059.
Step 6: 9,9'-dicis-zeta-Carotene <=> 7,9,9'-tricis-Neurosporene. 9,9'-dicis-zeta-Carotene + Quinone <=> 7,9,9'-tricis-Neurosporene + Hydroquinone (R09656, EC 1.3.5.6). Catalysed by zeta-carotene desaturase: 122091296.
Step 7: 7,9,9'-tricis-Neurosporene <=> 7,9,7',9'-tetracis-Lycopene. 7,9,9'-tricis-Neurosporene + Quinone <=> 7,9,7',9'-tetracis-Lycopene + Hydroquinone (R09658, EC 1.3.5.6). Catalysed by zeta-carotene desaturase: 122091296.
Step 8: 7,9,7',9'-tetracis-Lycopene <=> Lycopene (R07512, EC 5.2.1.13). Catalysed by prolycopene isomerase: 122070777.
Step 9: From the product of step 2: 15-cis-Phytoene <=> all-trans-Phytofluene. Reaction R09692. No gene is listed for this step.
Step 10: all-trans-Phytofluene <=> all-trans-zeta-Carotene. all-trans-Phytofluene + Acceptor <=> all-trans-zeta-Carotene + Reduced acceptor (R04787, EC 1.3.5.5). Catalysed by 15-cis-phytoene desaturase: 122071327.
Step 11: all-trans-zeta-Carotene <=> all-trans-Neurosporene. all-trans-zeta-Carotene + Reduced acceptor + Oxygen <=> all-trans-Neurosporene + 2 H2O + Acceptor (R04798, EC 1.3.5.6). Catalysed by zeta-carotene desaturase: 122091296.
Step 12: all-trans-Neurosporene <=> Lycopene. all-trans-Neurosporene + Reduced acceptor + Oxygen <=> Lycopene + Acceptor + 2 H2O (R04800, EC 1.3.5.6). Catalysed by zeta-carotene desaturase: 122091296.

Reaction sequence 6:
Step 1: D-Ribulose 1,5-bisphosphate <=> 2-Phosphoglycolate + 3-Phospho-D-glycerate. D-Ribulose 1,5-bisphosphate + Oxygen <=> 3-Phospho-D-glycerate + 2-Phosphoglycolate (R03140, EC 4.1.1.39). Catalysed by ribulose-bisphosphate carboxylase large chain: rbcL (20832705); ribulose-bisphosphate carboxylase small chain: 122071988, 122088376.
Step 2: 2-Phosphoglycolate <=> Glycolate. 2-Phosphoglycolate + H2O <=> Glycolate + Orthophosphate (R01334, EC 3.1.3.18). Catalysed by phosphoglycolate phosphatase: 122063984, 122093327.
Step 3: Glycolate + Oxygen <=> Glyoxylate + Hydrogen peroxide (R00475, EC 1.1.3.15). Catalysed by (S)-2-hydroxy-acid oxidase: 122058802, 122070912, 122070913, 122092105, 122093142.
Step 4: Hydrogen peroxide <=> Oxygen. 2 Hydrogen peroxide <=> Oxygen + 2 H2O (R00009, EC 1.11.1.6). Catalysed by catalase: 122064990, 122079418.
Step 5: From the product of step 3: Glyoxylate + L-Glutamate <=> 2-Oxoglutarate + Glycine. Glycine + 2-Oxoglutarate <=> Glyoxylate + L-Glutamate (R00372, EC 2.6.1.4, 2.6.1.44). Catalysed by alanine-glyoxylate transaminase / (R)-3-amino-2-methylpropionate-pyruvate transaminase: 122081585, 122088751, 122089942; alanine-glyoxylate transaminase / serine-glyoxylate transaminase / serine-pyruvate transaminase: 122068028, 122078862; glutamate--glyoxylate aminotransferase: 122061852.
Alternative to step 5: Glyoxylate => Glycine. L-Alanine + Glyoxylate <=> Pyruvate + Glycine (R00369, EC 2.6.1.44). Catalysed by alanine-glyoxylate transaminase / (R)-3-amino-2-methylpropionate-pyruvate transaminase: 122081585, 122088751, 122089942; alanine-glyoxylate transaminase / serine-glyoxylate transaminase / serine-pyruvate transaminase: 122068028, 122078862; glutamate--glyoxylate aminotransferase: 122061852.
Step 6: Glycine <=> L-Serine. 5,10-Methylenetetrahydrofolate + Glycine + H2O <=> Tetrahydrofolate + L-Serine (R00945, EC 2.1.2.1). Catalysed by glycine hydroxymethyltransferase: 122057455, 122059930, 122070397, 122073845, 122075490, 122084376, 122090732.
Step 7: L-Serine + Glyoxylate <=> Hydroxypyruvate + Glycine (R00588, EC 2.6.1.45). Catalysed by alanine-glyoxylate transaminase / serine-glyoxylate transaminase / serine-pyruvate transaminase: 122068028, 122078862.
Step 8: Hydroxypyruvate <=> D-Glycerate. D-Glycerate + NAD+ <=> Hydroxypyruvate + NADH + H+ (R01388, EC 1.1.1.29, 1.1.1.81). Catalysed by glycerate dehydrogenase: 122083152; glyoxylate/hydroxypyruvate reductase: 122085462, 122085986, 122086189, 122086796, 122086797, 122086968, 122087595, 122087596. Alternatively: D-Glycerate + NADP+ <=> Hydroxypyruvate + NADPH + H+ (R01392, EC 1.1.1.79, 1.1.1.81). Catalysed by glyoxylate/hydroxypyruvate reductase: 122085462, 122085986, 122086189, 122086796, 122086797, 122086968, 122087595, 122087596; glyoxylate/succinic semialdehyde reductase: 122083449, 122083688.
Step 9: D-Glycerate <=> 3-Phospho-D-glycerate. ATP + D-Glycerate <=> ADP + 3-Phospho-D-glycerate (R01514, EC 2.7.1.31). Catalysed by D-glycerate 3-kinase: 122071157.
Step 10: From the product of step 7: Glycine <=> Ammonia. Glycine + Tetrahydrofolate + NAD+ <=> 5,10-Methylenetetrahydrofolate + Ammonia + CO2 + NADH + H+ (R01221, EC 1.4.1.27). Catalysed by glycine cleavage system P protein (glycine dehydrogenase): 122083780; dihydrolipoyl dehydrogenase: 122058121, 122063315, 122070667, 122091408; glycine cleavage system T protein (aminomethyltransferase): 122059725; glycine cleavage system H protein: 122058930, 122065774.

Reaction sequence 7:
Step 1: Pyruvate <=> (S)-2-Acetolactate. (S)-2-Acetolactate + CO2 <=> 2 Pyruvate (R00226, EC 2.2.1.6). Catalysed by acetolactate synthase I/II/III large subunit: 122069232, 122079464; acetolactate synthase I/III small subunit: 122085247.
Step 2: (S)-2-Acetolactate <=> 3-Hydroxy-3-methyl-2-oxobutanoic acid (R05071, EC 1.1.1.86). Catalysed by ketol-acid reductoisomerase: 122058669, 122094170.
Step 3: 3-Hydroxy-3-methyl-2-oxobutanoic acid <=> (R)-2,3-Dihydroxy-3-methylbutanoate. (R)-2,3-Dihydroxy-3-methylbutanoate + NADP+ <=> 3-Hydroxy-3-methyl-2-oxobutanoic acid + NADPH + H+ (R04440, EC 1.1.1.86). Catalysed by ketol-acid reductoisomerase: 122058669, 122094170.
Alternative to steps 2-3: (S)-2-Acetolactate => (R)-2,3-Dihydroxy-3-methylbutanoate. (R)-2,3-Dihydroxy-3-methylbutanoate + NADP+ <=> (S)-2-Acetolactate + NADPH + H+ (R04439, EC 1.1.1.86). Catalysed by ketol-acid reductoisomerase: 122058669, 122094170.
Step 4: (R)-2,3-Dihydroxy-3-methylbutanoate <=> 3-Methyl-2-oxobutanoic acid. (R)-2,3-Dihydroxy-3-methylbutanoate <=> 3-Methyl-2-oxobutanoic acid + H2O (R04441, EC 4.2.1.9). Catalysed by dihydroxy-acid dehydratase: 122059748, 122090473.
Step 5: 3-Methyl-2-oxobutanoic acid <=> L-Valine. L-Valine + 2-Oxoglutarate <=> 3-Methyl-2-oxobutanoic acid + L-Glutamate (R01214, EC 2.6.1.42). Catalysed by branched-chain amino acid aminotransferase: 122065004, 122066127, 122071864, 122087601.
Step 6: New starting compound: 2-Oxobutanoate <=> (S)-2-Aceto-2-hydroxybutanoate. Pyruvate + 2-Oxobutanoate <=> (S)-2-Aceto-2-hydroxybutanoate + CO2 (R08648, EC 2.2.1.6). Catalysed by acetolactate synthase I/II/III large subunit: 122069232, 122079464; acetolactate synthase I/III small subunit: 122085247.
Step 7: (S)-2-Aceto-2-hydroxybutanoate <=> (R)-3-Hydroxy-3-methyl-2-oxopentanoate (R05069, EC 1.1.1.86). Catalysed by ketol-acid reductoisomerase: 122058669, 122094170.
Step 8: (R)-3-Hydroxy-3-methyl-2-oxopentanoate <=> (R)-2,3-Dihydroxy-3-methylpentanoate. (R)-2,3-Dihydroxy-3-methylpentanoate + NADP+ <=> (R)-3-Hydroxy-3-methyl-2-oxopentanoate + NADPH + H+ (R05068, EC 1.1.1.86). Catalysed by ketol-acid reductoisomerase: 122058669, 122094170.
Step 9: (R)-2,3-Dihydroxy-3-methylpentanoate <=> (S)-3-Methyl-2-oxopentanoic acid. (R)-2,3-Dihydroxy-3-methylpentanoate <=> (S)-3-Methyl-2-oxopentanoic acid + H2O (R05070, EC 4.2.1.9). Catalysed by dihydroxy-acid dehydratase: 122059748, 122090473.
Step 10: (S)-3-Methyl-2-oxopentanoic acid <=> L-Isoleucine. L-Isoleucine + 2-Oxoglutarate <=> (S)-3-Methyl-2-oxopentanoic acid + L-Glutamate (R02199, EC 2.6.1.42). Catalysed by branched-chain amino acid aminotransferase: 122065004, 122066127, 122071864, 122087601.

Reaction sequence 8:
Step 1: 5-Phospho-alpha-D-ribose 1-diphosphate <=> 1-(5-Phospho-D-ribosyl)-ATP. 1-(5-Phospho-D-ribosyl)-ATP + Diphosphate <=> ATP + 5-Phospho-alpha-D-ribose 1-diphosphate (R01071, EC 2.4.2.17). Catalysed by ATP phosphoribosyltransferase: 122080035, 122090497.
Step 2: 1-(5-Phospho-D-ribosyl)-ATP <=> Phosphoribosyl-AMP. 1-(5-Phospho-D-ribosyl)-ATP + H2O <=> Phosphoribosyl-AMP + Diphosphate (R04035, EC 3.6.1.31). Catalysed by phosphoribosyl-AMP cyclohydrolase / phosphoribosyl-ATP pyrophosphohydrolase: 122066053, 122093268.
Step 3: Phosphoribosyl-AMP <=> 5-(5-Phospho-D-ribosylaminoformimino)-1-(5-phosphoribosyl)-imidazole-4-carboxamide. Phosphoribosyl-AMP + H2O <=> 5-(5-Phospho-D-ribosylaminoformimino)-1-(5-phosphoribosyl)-imidazole-4-carboxamide (R04037, EC 3.5.4.19). Catalysed by phosphoribosyl-AMP cyclohydrolase / phosphoribosyl-ATP pyrophosphohydrolase: 122066053, 122093268.
Step 4: 5-(5-Phospho-D-ribosylaminoformimino)-1-(5-phosphoribosyl)-imidazole-4-carboxamide <=> N-(5'-Phospho-D-1'-ribulosylformimino)-5-amino-1-(5''-phospho-D-ribosyl)-4-imidazolecarboxamide (R04640, EC 5.3.1.16). Catalysed by phosphoribosylformimino-5-aminoimidazole carboxamide ribotide isomerase: 122058460.
Step 5: N-(5'-Phospho-D-1'-ribulosylformimino)-5-amino-1-(5''-phospho-D-ribosyl)-4-imidazolecarboxamide <=> D-erythro-1-(Imidazol-4-yl)glycerol 3-phosphate. N-(5'-Phospho-D-1'-ribulosylformimino)-5-amino-1-(5''-phospho-D-ribosyl)-4-imidazolecarboxamide + L-Glutamine <=> D-erythro-1-(Imidazol-4-yl)glycerol 3-phosphate + 1-(5'-Phosphoribosyl)-5-amino-4-imidazolecarboxamide + L-Glutamate (R04558, EC 4.3.2.10). Catalysed by imidazole glycerol-phosphate synthase: 122066947.
Step 6: D-erythro-1-(Imidazol-4-yl)glycerol 3-phosphate <=> 3-(Imidazol-4-yl)-2-oxopropyl phosphate. D-erythro-1-(Imidazol-4-yl)glycerol 3-phosphate <=> 3-(Imidazol-4-yl)-2-oxopropyl phosphate + H2O (R03457, EC 4.2.1.19). Catalysed by imidazoleglycerol-phosphate dehydratase: 122062953, 122091827.
Step 7: 3-(Imidazol-4-yl)-2-oxopropyl phosphate <=> L-Histidinol phosphate. L-Histidinol phosphate + 2-Oxoglutarate <=> 3-(Imidazol-4-yl)-2-oxopropyl phosphate + L-Glutamate (R03243, EC 2.6.1.9). Catalysed by histidinol-phosphate aminotransferase: 122074954.
Step 8: L-Histidinol phosphate <=> L-Histidinol. L-Histidinol phosphate + H2O <=> L-Histidinol + Orthophosphate (R03013, EC 3.1.3.15). Catalysed by inositol-phosphate phosphatase / L-galactose 1-phosphate phosphatase / histidinol-phosphatase: 122072599, 122091979.
Step 9: L-Histidinol <=> L-Histidinal. L-Histidinol + NAD+ <=> L-Histidinal + NADH + H+ (R03012, EC 1.1.1.23). Catalysed by histidinol dehydrogenase: 122079880.
Step 10: L-Histidinal <=> L-Histidine. L-Histidinal + H2O + NAD+ <=> L-Histidine + NADH + H+ (R01163, EC 1.1.1.23). Catalysed by histidinol dehydrogenase: 122079880.

Reaction sequence 9:
Step 1: L-Glutamate <=> L-Glutamyl-tRNA(Glu). tRNA(Glu) + L-Glutamate + ATP <=> L-Glutamyl-tRNA(Glu) + Diphosphate + AMP (R05578, EC 6.1.1.17). Catalysed by glutamyl-tRNA synthetase: 122069751, 122078144.
Step 2: L-Glutamyl-tRNA(Glu) <=> (S)-4-Amino-5-oxopentanoate. L-Glutamyl-tRNA(Glu) + NADPH + H+ <=> (S)-4-Amino-5-oxopentanoate + tRNA(Glu) + NADP+ (R04109, EC 1.2.1.70). Catalysed by glutamyl-tRNA reductase: 122084600, 122088933.
Step 3: (S)-4-Amino-5-oxopentanoate <=> 5-Aminolevulinate. 5-Aminolevulinate <=> (S)-4-Amino-5-oxopentanoate (R02272, EC 5.4.3.8). Catalysed by glutamate-1-semialdehyde 2,1-aminomutase: 122076643.
Step 4: 5-Aminolevulinate <=> Porphobilinogen. 2 5-Aminolevulinate <=> Porphobilinogen + 2 H2O (R00036, EC 4.2.1.24). Catalysed by porphobilinogen synthase: 122067710.
Step 5: Porphobilinogen <=> Hydroxymethylbilane. 4 Porphobilinogen + H2O <=> Hydroxymethylbilane + 4 Ammonia (R00084, EC 2.5.1.61). Catalysed by hydroxymethylbilane synthase: 122076881.
Step 6: Hydroxymethylbilane <=> Uroporphyrinogen III. Hydroxymethylbilane <=> Uroporphyrinogen III + H2O (R03165, EC 4.2.1.75). Catalysed by uroporphyrinogen-III synthase: 122074560, 122078731.
Step 7: Uroporphyrinogen III <=> Coproporphyrinogen III. Uroporphyrinogen III <=> Coproporphyrinogen III + 4 CO2 (R03197, EC 4.1.1.37). Catalysed by uroporphyrinogen decarboxylase: 122062138, 122065548, 122080662.
Step 8: Coproporphyrinogen III <=> Protoporphyrinogen IX. Coproporphyrinogen III + Oxygen <=> Protoporphyrinogen IX + 2 CO2 + 2 H2O (R03220, EC 1.3.3.3). Catalysed by coproporphyrinogen III oxidase: 122058762, 122094173.
Step 9: Protoporphyrinogen IX <=> Protoporphyrin. Protoporphyrinogen IX + 3 Oxygen <=> Protoporphyrin + 3 Hydrogen peroxide (R03222, EC 1.3.3.4). Catalysed by protoporphyrinogen/coproporphyrinogen III oxidase: 122058142, 122063711, 122074197.
Step 10: Protoporphyrin <=> Heme. Protoporphyrin + Fe2+ <=> Heme + 2 H+ (R00310, EC 4.98.1.1). Catalysed by protoporphyrin/coproporphyrin ferrochelatase: 122073735, 122085494.

Reaction sequence 10:
Step 1: GTP <=> 2,5-Diamino-6-(5-phospho-D-ribosylamino)pyrimidin-4(3H)-one. GTP + 4 H2O <=> Formate + 2,5-Diamino-6-(5-phospho-D-ribosylamino)pyrimidin-4(3H)-one + 2 Orthophosphate (R00425, EC 3.5.4.25). Catalysed by 3,4-dihydroxy 2-butanone 4-phosphate synthase / GTP cyclohydrolase II: 122071889, 122081916, 122087628.
Step 2: 2,5-Diamino-6-(5-phospho-D-ribosylamino)pyrimidin-4(3H)-one <=> 5-Amino-6-(5'-phosphoribosylamino)uracil. 2,5-Diamino-6-(5-phospho-D-ribosylamino)pyrimidin-4(3H)-one + H2O <=> 5-Amino-6-(5'-phosphoribosylamino)uracil + Ammonia (R03459, EC 3.5.4.26). Catalysed by diaminohydroxyphosphoribosylaminopyrimidine deaminase / 5-amino-6-(5-phosphoribosylamino)uracil reductase: 122078265, 122093800.
Step 3: 5-Amino-6-(5'-phosphoribosylamino)uracil <=> 5-Amino-6-(5'-phospho-D-ribitylamino)uracil. 5-Amino-6-(5'-phospho-D-ribitylamino)uracil + NADP+ <=> 5-Amino-6-(5'-phosphoribosylamino)uracil + NADPH + H+ (R03458, EC 1.1.1.193). Catalysed by diaminohydroxyphosphoribosylaminopyrimidine deaminase / 5-amino-6-(5-phosphoribosylamino)uracil reductase: 122078265, 122093800.

The pathway described above: Biosynthesis of secondary metabolites - Macadamia integrifolia (macadamia nut)
KEGG pathway ming01110
Class: Pathway map
